One subsystem of 1305734.0 (lanl/friendlyNets), a genome-scale metabolic model of Polaromonas sp. EUR3 1.2.1: 14 reactions and 11 genes.
The model file names no subsystems; reactions are grouped by the subsystem or pathway that their identifiers have in BiGG, VMH, KEGG or MetaCyc, so a group may be only a fragment of its pathway.

1. 2-amino-4-hydroxy-6-(D-erythro-1,2,3-trihydroxypropyl)-7,8-dihydropteridine glycolaldehyde-lyase, EC 4.1.2.25
   Dihydroneopterin <-> Glycolaldehyde + 6-hydroxymethyl dihydropterin  (cytosol)
   Genes: MCZ8256039.1

2. ATP:2-amino-4-hydroxy-6-hydroxymethyl-7,8-dihydropteridine 6'-pyrophosphotransferase, EC 2.7.6.3
   ATP + 6-hydroxymethyl dihydropterin -> AMP + H+ + 2-Amino-4-hydroxy-6-hydroxymethyl-7-8-dihydropteridinediphosphate  (cytosol)
   Genes: MCZ8255860.1

3. 2-amino-4-hydroxy-6-hydroxymethyl-7,8-dihydropteridine-diphosphate:4-aminobenzoate 2-amino-4-hydroxydihydropteridine-6-methenyltransferase, EC 2.5.1.15
   ABEE + 2-Amino-4-hydroxy-6-hydroxymethyl-7-8-dihydropteridinediphosphate -> PPi + H+ + Dihydropteroate  (cytosol)
   Genes: MCZ8258421.1 or MCZ8255860.1

4. 2-amino-4-hydroxy-6-hydroxymethyl-7,8-dihydropteridine:4-aminobenzoate 2-amino-4-hydroxydihydropteridine-6-methenyltransferase, EC 2.5.1.15
   ABEE + 6-hydroxymethyl dihydropterin <-> H2O + Dihydropteroate  (cytosol)
   Genes: MCZ8258421.1 or MCZ8255860.1

5. 7,8-dihydropteroate:L-glutamate ligase (ADP-forming), EC 6.3.2.12, 6.3.2.17
   ATP + L-Glutamate + Dihydropteroate -> ADP + Phosphate + H+ + Dihydrofolate  (cytosol)
   Genes: MCZ8256770.1 and MCZ8256770.1

6. chorismate:L-glutamine aminotransferase, EC 2.6.1.85
   L-Glutamine + Chorismate <-> L-Glutamate + ADC  (cytosol)
   Genes: MCZ8254565.1 or MCZ8257294.1

7. Tetrahydrofolate:L-glutamate gamma-ligase (ADP-forming), EC 6.3.2.17
   ATP + L-Glutamate + Tetrahydrofolate -> THF-L-glutamate + ADP + Phosphate + H+  (cytosol)
   Genes: MCZ8256770.1

8. 4-amino-4-deoxychorismate pyruvate-lyase, EC 4.1.3.38
   ADC -> Pyruvate + H+ + ABEE  (cytosol)
   Genes: MCZ8254565.1

9. GTP 8,9-hydrolase, EC 3.5.4.16
   H2O + GTP -> Formamidopyrimidine nucleoside triphosphate  (cytosol)
   Genes: MCZ8257536.1 or MCZ8257786.1

10. formamidopyrimidine nucleoside triphosphate amidohydrolase, EC 3.5.4.16
   Formamidopyrimidine nucleoside triphosphate + H2O <-> 2,5-Diaminopyrimidine nucleoside triphosphate + Formate + H+  (cytosol)
   Genes: MCZ8257536.1 or MCZ8257786.1

11. 2,5-Diaminopyrimidine nucleoside triphosphate mutase, EC 3.5.4.16
   2,5-Diaminopyrimidine nucleoside triphosphate <-> 2,5-Diamino-6-(5'-triphosphoryl-3',4'-trihydroxy-2'-oxopentyl)- amino-4-oxopyrimidine  (cytosol)
   Genes: MCZ8257536.1 or MCZ8257786.1

12. 2-Amino-4-hydroxy-6-(erythro-1,2,3-trihydroxypropyl) dihydropteridine triphosphate hydrolase, EC 3.5.4.16
   2,5-Diamino-6-(5'-triphosphoryl-3',4'-trihydroxy-2'-oxopentyl)- amino-4-oxopyrimidine -> H2O + 7,8-Dihydroneopterin 3'-triphosphate  (cytosol)
   Genes: MCZ8255200.1 or MCZ8257536.1 or MCZ8257786.1

13. Dihydroneopterin triphosphate pyrophosphatase, EC 3.6.1.-, 3.6.1.67
   7,8-Dihydroneopterin 3'-triphosphate + H2O -> Dihydroneopterin phosphate + PPi + 2 H+  (cytosol)
   Genes: MCZ8257784.1

14. 7-aminomethyl-7-carbaguanine:NADP+ oxidoreductase, EC 1.7.1.13
   Base Q + 2 NADP <-> 7-Cyano-7-deazaguanine + 2 NADPH + 3 H+  (cytosol)
   Genes: MCZ8256579.1

Subsystem: Folate biosynthesis